One subsystem of pkno (Chenmengpin/computational-biology), a genome-scale metabolic model of an organism or community that the file does not name: 19 reactions and 26 genes.

1. HBD1
   Hemoglobin => 4 HemeBoxidized + Polypeptide  (lysosome)
   Genes: PKNH_0912800 or PKNH_0912900 or PKNH_0913000 or PKNH_0830700 or PKNH_1350300

2. HBD2
   566 H2O [lysosome] + Polypeptide [lysosome] => 64 L-Alanine [cytosol] + 10 L-Arginine [cytosol] + 20 L-Asparagine [cytosol] + 30 L-Aspartate [cytosol] + 6 L-Cysteine [cytosol] + 14 L-Glutamine [cytosol] + 24 L-Glutamate [cytosol] + 44 Glycine [cytosol] + 38 L-Histidine [cytosol] + 74 L-Leucine [cytosol] + 46 L-Lysine [cytosol] + 4 L-Methionine [cytosol] + 30 L-Phenylalanine [cytosol] + 26 L-Proline [cytosol] + 32 L-Serine [cytosol] + 30 L-Threonine [cytosol] + 6 L-Tryptophan [cytosol] + 12 L-Tyrosine [cytosol] + 62 L-Valine [cytosol]
   Genes: (PKNH_1350300 or PKNH_0830700) and (PKNH_1110600 or PKNH_0912800 or PKNH_0912900 or PKNH_0913000) and (PKNH_0914400 or PKNH_1467500) and (PKNH_1412500 or PKNH_1227700) and (PKNH_1236000 or PKNH_0731000 or PKNH_0815400 or PKNH_1005400 or PKNH_0114800 or PKNH_0815400 or PKNH_0421200 or PKNH_1227700 or PKNH_1026400 or PKNH_1026100 or PKNH_0935100 or PKNH_1320400)

3. porphobilinogen synthase, EC 4.2.1.24
   2 5-Amino-4-oxopentanoate => H+ + 2 H2O + Porphobilinogen  (cytosol)

4. hydroxymethylbilane synthase, EC 2.5.1.61, 4.3.1.8
   H2O + 4 Porphobilinogen => Hydroxymethylbilane + 4 Ammonium  (cytosol)

5. uroporphyrinogen-III synthase, EC 4.2.1.75
   Hydroxymethylbilane => H2O + UroporphyrinogenIII  (cytosol)

6. uroporphyrinogen decarboxylase (uroporphyrinogen III), EC 4.1.1.37
   4 H+ + UroporphyrinogenIII => 4 CO2 + CoproporphyrinogenIII  (cytosol)

7. coproporphyrinogen oxidase (O2 required), EC 1.3.3.3
   CoproporphyrinogenIII + 2 H+ + O2 => 2 CO2 + 2 H2O + ProtoporphyrinogenIX  (cytosol)
   Genes: PKNH_0940200

8. protoporphyrinogen oxidase (aerobic), EC 1.3.3.4
   1.5 O2 + ProtoporphyrinogenIX => 3 H2O + Protoporphyrin  (cytosol)
   Genes: PKNH_0612500

9. Ferrochelatase, EC 4.99.1.1
   Fe2+ + Protoporphyrin => 2 H+ + Protoheme  (cytosol)

10. porphobilinogen synthase, apicoplast
   2 5-Amino-4-oxopentanoate => H+ + 2 H2O + Porphobilinogen  (chloroplast)
   Genes: PKNH_1242100

11. hydroxymethylbilane synthase, apicoplast
   H2O + 4 Porphobilinogen => Hydroxymethylbilane + 4 Ammonium  (chloroplast)
   Genes: PKNH_1309500

12. uroporphyrinogen-I synthase, apicoplast
   Hydroxymethylbilane => H2O + UroporphyrinogenI  (chloroplast)

13. uroporphyrinogen decarboxylase (uroporphyrinogen I), apicoplast
   4 H+ + UroporphyrinogenI => 4 CO2 + CoproporphyrinogenI  (chloroplast)
   Genes: PKNH_1143000

14. uroporphyrinogen-III synthase, apicoplast
   Hydroxymethylbilane => H2O + UroporphyrinogenIII  (chloroplast)
   Genes: PKNH_1309500

15. uroporphyrinogen decarboxylase (uroporphyrinogen III), apicoplast
   4 H+ + UroporphyrinogenIII => 4 CO2 + CoproporphyrinogenIII  (chloroplast)
   Genes: PKNH_1143000

16. protoporphyrinogen oxidase (anaerobic), mitochondrial
   3 Fumarate + ProtoporphyrinogenIX => Protoporphyrin + 3 Succinate  (mitochondrion)
   Genes: PKNH_0612500

17. Ferrochelatase, mitochondrial, EC 4.99.1.1
   Fe2+ + Protoporphyrin => 2 H+ + Protoheme  (mitochondrion)
   Genes: PKNH_1106400

18. protoporphyrinogen oxidase (anaerobic), mitochondrial
   3 Nicotinamideadeninedinucleotide + ProtoporphyrinogenIX => 3 H+ + 3 Nicotinamideadeninedinucleotide-reduced + Protoporphyrin  (mitochondrion)
   Genes: PKNH_0612500

19. protoporphyrinogen oxidase (anaerobic), mitochondrial
   3 Nicotinamideadeninedinucleotidephosphate + ProtoporphyrinogenIX => 3 H+ + 3 Nicotinamideadeninedinucleotidephosphate-reduced + Protoporphyrin  (mitochondrion)
   Genes: PKNH_0612500

Genes: PKNH_0940200, PKNH_1106400, PKNH_0912800, PKNH_0912900, PKNH_0913000, PKNH_0830700, PKNH_1350300, PKNH_1110600, PKNH_0914400, PKNH_1467500, PKNH_1412500, PKNH_1227700, PKNH_1236000, PKNH_0731000, PKNH_0815400, PKNH_1005400, PKNH_0114800, PKNH_0421200, PKNH_1026400, PKNH_1026100, PKNH_0935100, PKNH_1320400, PKNH_1309500, PKNH_1242100, PKNH_0612500, PKNH_1143000

Subsystem: Porphyrin Metabolism